Organism: Saccharomyces cerevisiae
Category: Metabolite Pathway / Metabolic

Description
The biosynthesis of cardiolipin (CL) begins in the endoplasmic reticulum. Glycerone phosphate interacts with an NADPH resulting in the release of NADP and glycerol 3-phosphate. Glycerol 3-phosphate reacts with glycerol-3-phosphate O-acyltransferase resulting in the release of 1-acyl-sn-glycerol 3-phosphate (lysophosphatidic acid or LysoPA). The resulting compound reacts with an acyl-CoA via lysophosphatidate acyltransferase, resulting in the release of a phosphatidic acid (PA or 1,2-diacyl-sn-glycerol 3-phosphate). Phosphatidic acid is transported to the mitochondrial outer membrane. Once in, it gets transported into the mitochondrial inner membrane. The phosphatidic acid reacts with cytidine triphosphate through a phosphatidate cytidyltransferase resulting in the release of a CDP-diacylglycerol (CDP-DG). The resulting compound reacts with a glycerol 3-phosphate through a CDP-diacylglycerol-glycerol-3-phosphate 3-phosphatidyltransferase resulting in the release of cytidine monophosphate and phosphatidylglycerophosphate (PGP). PGP reacts with phosphatidylglycerophosphatase GEP4 resulting in the release of phosphatidylglycerol (PG). PG reacts with a CDP-DG through a cardiolipin synthase resulting in the release of CL and cytidine monophosphate. Cardiolipin remodelling begins with the removal of an acyl chain to form 1-monolysocardiolipin (1-MLCL) via the lipase Cld1p. This is followed by the enzyme Taz1p transferring an acyl chain from a phospholipid (e.g. phosphatidylcholine) to reform cardiolipin.

Reactions and transport
1. Hydrogen Ion + Glycerone phosphate + NADPH => NADP + Glycerol 3-phosphate
2. (2E)-Hexadecenoyl-CoA + Glycerol 3-phosphate => Coenzyme A + 1-palmitoylglycerol 3-phosphate; enzyme: Glycerol-3-phosphate O-acyltransferase (GPT2, SCT1)
3. Palmityl-CoA + 1-palmitoylglycerol 3-phosphate => Coenzyme A + PA(14:1(9Z)/16:1(9Z)); enzyme: oleoyl-CoA: lysophosphatidate acyltransferase (LOA1, ALE1, TGL4, SLC1, TGL5)
4. Transport: PA(14:1(9Z)/16:1(9Z)) [Mitochondrial Outer Membrane] => PA(14:1(9Z)/16:1(9Z)) [Inner Membrane]; transporter: Ups1/Mdm35p heterodimer (UPS1, MDM35)
5. Transport: PA(14:1(9Z)/16:1(9Z)) [Endoplasmic Reticulum] => PA(14:1(9Z)/16:1(9Z)) [Mitochondrial Outer Membrane]; transporter: ERMES COMPLEX (MMM1, MDM12, MDM10, MDM34)
6. PA(14:1(9Z)/16:1(9Z)) + Cytidine triphosphate + Hydrogen Ion => CDP-DG(14:1(9Z)/16:1(9Z)) + Pyrophosphate; enzyme: Phosphatidate cytidylyltransferase (CDS1, TAM41); EC 2.7.7.41
7. CDP-DG(14:1(9Z)/16:1(9Z)) + Glycerol 3-phosphate => PGP(14:1(9Z)/16:1(9Z)) + Cytidine monophosphate + Hydrogen Ion; enzyme: CDP-diacylglycerol--glycerol-3-phosphate 3-phosphatidyltransferase (PGS1); EC 2.7.8.5
8. PGP(14:1(9Z)/16:1(9Z)) + Water => PG(14:1(9Z)/16:1(9Z)) + Phosphate; enzyme: Phosphatidylglycerophosphatase GEP4, mitochondrial (GEP4); EC 3.1.3.27
9. PG(14:1(9Z)/16:1(9Z)) + CDP-DG(16:1(11Z)/24:1(9Z)) => Cytidine monophosphate + Hydrogen Ion + CL(14:1(9Z)/16:1(9Z)/16:1(11Z)/24:1(9Z)); enzyme: Cardiolipin synthase (CMP-forming) (CRD1); EC 2.7.8.41
10. CL(14:1(9Z)/16:1(9Z)/16:1(11Z)/24:1(9Z)) => CL(14:1(9Z)/16:1(9Z)/16:1(11Z)/24:1(9Z)) (the change is not specified)
11. CL(14:1(9Z)/16:1(9Z)/16:1(11Z)/24:1(9Z)) => 1-MLCL(0:0/16:0/16:0/16:0); enzyme: lipase Cldp1 (CENPK1137D_3078)
12. 1-MLCL(0:0/16:0/16:0/16:0) => 2-MLCL(16:0/16:0/16:0/0:0)
13. 2-MLCL(16:0/16:0/16:0/0:0) => 2-MLCL(16:0/16:0/16:0/0:0) (the change is not specified)
14. 2-MLCL(16:0/16:0/16:0/0:0) => CL(14:1(9Z)/16:1(9Z)/16:1(11Z)/24:1(9Z)); enzyme: transacylase Taz1p (CENPK1137D_1833)

Proteins
Glycerol-3-phosphate O-acyltransferase 2 (GPT2, P36148); Glycerol-3-phosphate O-acyltransferase 1 (SCT1, P32784); acyl-CoA:lyso-phospholipid acyltransferase (ALE1, Q08548); Probable 1-acyl-sn-glycerol-3-phosphate acyltransferase (SLC1, P33333); Lipase 4 (TGL4, P36165); Lysophosphatidic acid:oleoyl-CoA acyltransferase 1 (LOA1, Q06508); Lipase 5 (TGL5, Q12043); CDP-diacylglycerol--glycerol-3-phosphate 3-phosphatidyltransferase (PGS1, P25578); Phosphatidate cytidylyltransferase, mitochondrial (TAM41, P53230); Phosphatidylglycerophosphatase GEP4, mitochondrial (GEP4, P38812); Protein UPS1, mitochondrial (UPS1, Q05776); Mitochondrial distribution and morphology protein 34 (MDM34, P53083); Phosphatidate cytidylyltransferase (CDS1, P38221); Mitochondrial distribution and morphology protein 35 (MDM35, O60200); Maintenance of mitochondrial morphology protein 1 (MMM1, P41800); Mitochondrial distribution and morphology protein 10 (MDM10, P18409); Mitochondrial distribution and morphology protein 12 (MDM12, Q92328); Cardiolipin synthase (CMP-forming) (CRD1, Q07560); lipase Cldp1 (CENPK1137D_3078, N1P9W4); transacylase Taz1p (CENPK1137D_1833, N1NWI7)

Metabolites
(2E)-Hexadecenoyl-CoA; 1-MLCL(0:0/16:0/16:0/16:0); 1-palmitoylglycerol 3-phosphate; 2-MLCL(16:0/16:0/16:0/0:0); CDP-DG(14:1(9Z)/16:1(9Z)); CDP-DG(16:1(11Z)/24:1(9Z)); CL(14:1(9Z)/16:1(9Z)/16:1(11Z)/24:1(9Z)); Coenzyme A; Cytidine monophosphate; Cytidine triphosphate; Glycerol 3-phosphate; Glycerone phosphate; Hydrogen Ion; NADP; NADPH; PA(14:1(9Z)/16:1(9Z)); PG(14:1(9Z)/16:1(9Z)); PGP(14:1(9Z)/16:1(9Z)); Palmityl-CoA; Phosphate; Pyrophosphate; Water

References
PMID 8196651, PMID 7961476, PMID 15210723, PMID 7476212, PMID 8789261, PMID 9169874, PMID 11544256, PMID 8196765, PMID 24374639, PMID 7608137, PMID 1332308, PMID 8972579, PMID 8203164

Pathway: Cardiolipin Biosynthesis CL(14:1(9Z)/16:1(9Z)/16:1(11Z)/24:1(9Z)) (SMP0010338, PW011196)